One subsystem of P1_D9 (Mvgnu/glyclact), a genome-scale metabolic model of an organism or community that the file does not name: 3 reactions and 1 gene.
The model file names no subsystems; reactions are grouped by the subsystem or pathway that their identifiers have in BiGG, VMH, KEGG or MetaCyc, so a group may be only a fragment of its pathway.

1. PHHL2
   Phosphonoacetaldehyde + H2O + H+ + NAD+ -> NADH + Phosphonoacetate  (cytosol)

2. PHHL
   H2O + Phosphonoacetate <-> Acetate + 3 H+ + Phosphate  (cytosol)
   Genes: CLLMHNFB_04628

3. PHNO
   H2O + NAD+ + Phosphonate <-> 3 H+ + NADH + Phosphate  (cytosol)

Subsystem: Phosphonate and phosphate metabolism